Mannan Metabolism in an organism or community that the file does not name
Subsystem of bin_9_metaspades (gzampieri/coco_paper), a genome-scale metabolic model of an organism or community that the file does not name. It holds 7 reactions.
The model file names no subsystems; reactions are grouped by the subsystem or pathway that their identifiers have in BiGG, VMH, KEGG or MetaCyc, so a group may be only a fragment of its pathway.

1. Hydrolysis of galactomannan
   3 H2O + Galactomannan(n=4 repeat units mannose, alpha-1,4 man) => D-Galactose + 3 D-Mannose  (cytosol)

2. Hydrolysis of galactomannan
   5 H2O + Galactomannan(n=6 repeat units mannose, alpha-1,4 man) => 2 D-Galactose + 4 D-Mannose  (cytosol)

3. Hydrolysis of glucomannan
   3 H2O + Glucomannan (n=4 repeat units, glc beta-1,4 man) => D-Glucose + 3 D-Mannose  (cytosol)

4. Hydrolysis of glucomannan
   5 H2O + Glucomannan (n=6 repeat units, glc beta-1,4 man) => 2 D-Glucose + 4 D-Mannose  (cytosol)

5. Mannase
   H2O + Mannotetraose => D-Mannose + Mannotriose (beta-1,4)  (cytosol)

6. Mannase
   H2O + Mannotriose (beta-1,4) => D-Mannose + Mannobiose (beta-1,4)  (cytosol)

7. Mannase
   H2O + Mannobiose (beta-1,4) => 2 D-Mannose  (cytosol)